KBase model GCF_000512355.1: Biotin metabolism
Organism: Legionella oakridgensis ATCC 33761 = DSM 21215
3 reactions and 3 genes.
The model file names no subsystems; reactions are grouped by the subsystem or pathway that their identifiers have in BiGG, VMH, KEGG or MetaCyc, so a group may be only a fragment of its pathway.

- L-Alanine + H+ + Pimeloyl-CoA → CoA + CO2 + 8-Amino-7-oxononanoate in the cytosol. 6-Carboxyhexanoyl-CoA:L-alanine C-carboxyhexanoyltransferase (decarboxylating) (EC 2.3.1.47), encoded by LOA_RS08290. KEGG R03210.
- S-Adenosyl-L-methionine + 8-Amino-7-oxononanoate ⇌ 7-8-Diaminononanoate + S-Adenosyl-4-methylthio-2-oxobutanoate in the cytosol. S-Adenosyl-L-methionine:8-amino-7-oxononanoate aminotransferase (EC 2.6.1.62), encoded by LOA_RS08300. KEGG R03231.
- ATP + CO2 + 7-8-Diaminononanoate → ADP + Phosphate + 3 H+ + Dethiobiotin in the cytosol. 7,8-Diaminononanoate:carbon-dioxide cyclo-ligase (EC 6.3.3.3), encoded by LOA_RS08280. KEGG R03182.